One subsystem of Path2Models BMID000000141957, a genome-scale metabolic model of Simkania negevensis (strain ATCC VR-1471 / Z): 1 reaction and 1 gene.
The model assigns no subsystems; reactions are grouped by the KEGG pathway of their KEGG reaction, so a group may be only a fragment of its pathway. Arrows are two-way because the pipeline did not curate directions.

- Dimethylallyl diphosphate + polynucleotide ⇌ diphosphate(3-) + tRNA containing 6-isopentenyladenosine in the intracellular. delta2-isopentenyl-diphosphate:tRNA isopentenyltransferase (EC 2.5.1.75, 2.5.1.8), encoded by SNE_A17140.

Subsystem: Zeatin biosynthesis